One subsystem of Arnold2014_fum2_Cold_Loopless_100220 (HAHerrmann/FluxSamplingCol0Fum2), a genome-scale metabolic model of Arabidopsis thaliana: 4 reactions.

1. Amino acid composition
   Cysteine + Tryptophan + Methionine + Proline + Phenylalanine + Asparagine + Serine + Glutamine + Glycine + Leucine + Histidine + Threonine + Glutamate + Arginine + Aspartate + Tyrosine + Alanine + Lysine + Isoleucine + Valine →  (cytosol)

2. Carbon limiting biomass
   0.37141 2-Deoxyguanosine 5-triphosphate [cytosol] + 30.3798 Methionine [cytosol] + 131.213 Valine [cytosol] + 1.30199 Succinate [mitochondrion] + 77.5839 Fumarate [mitochondrion] + 45.7267 Glutamine [cytosol] + 363.883 Cellulose, 2 repeat units [cytosol] + 90.6841 Aspartate [cytosol] + 103.376 Glutamate [cytosol] + 14.7742 Fructose [cytosol] + 0.69281 2-Deoxythymidine 5-triphosphate [cytosol] + 61.8204 Asparagine [cytosol] + 92.8976 Lysine [cytosol] + 96.8832 Proline [cytosol] + 1.15818 Trehalose [cytosol] + 33.8494 Glucose [cytosol] + 132.782 Serine [cytosol] + 0.61307 Uridine triphosphate [cytosol] + 0.58559 ATP [cytosol] + 779.97 Malonyl-acyl-carrier-protein [chloroplast] + 0.31189 Shikimate [chloroplast] + 5.53164 Urea [mitochondrion] + 125.429 Threonine [cytosol] + 27.9121 Cysteine [cytosol] + 80.5717 Isoleucine [cytosol] + 0.40478 Guanosine triphosphate [cytosol] + 142.422 Leucine [cytosol] + 2.27742 Maltose [cytosol] + 0.49638 Cytidine triphosphate [cytosol] + 0.15305 GABA, 4-Aminobutyrate [cytosol] + 45.3982 Sucrose [cytosol] + 59.6508 Phenylalanine [cytosol] + 38.112 Malate [mitochondrion] + 14.6073 Ornithine [chloroplast] + 227.347 Starch, X+2 glucose units [chloroplast] + 245.77 Glycine [cytosol] + 64.1977 Arginine [cytosol] + 15.0859 Tryptophan [cytosol] + 0.68091 2-Deoxyadenosine 5-triphosphate [cytosol] + 29.8197 Histidine [cytosol] + 42.3346 Tyrosine [cytosol] + 0.40366 2-Deoxycytidine 5-triphosphate [cytosol] + 207.461 Alanine [cytosol] → 2673.89 H+, proton [chloroplast] + 779.97 Acyl-carrier protein [chloroplast]

3. Nitrogen limiting biomass
   0.39378 2-Deoxyguanosine 5-triphosphate [cytosol] + 51.8182 Methionine [cytosol] + 222.618 Valine [cytosol] + 1.62992 Succinate [mitochondrion] + 11.5874 Fumarate [mitochondrion] + 84.1204 Glutamine [cytosol] + 363.883 Cellulose, 2 repeat units [cytosol] + 154.489 Aspartate [cytosol] + 176.895 Glutamate [cytosol] + 10.6691 Fructose [cytosol] + 0.73455 2-Deoxythymidine 5-triphosphate [cytosol] + 110.85 Asparagine [cytosol] + 159.107 Lysine [cytosol] + 164.003 Proline [cytosol] + 2.82436 Trehalose [cytosol] + 23.5392 Glucose [cytosol] + 224.023 Serine [cytosol] + 0.65 Uridine triphosphate [cytosol] + 0.62086 ATP [cytosol] + 826.957 Malonyl-acyl-carrier-protein [chloroplast] + 0.19059 Shikimate [chloroplast] + 10.3653 Urea [mitochondrion] + 204.616 Threonine [cytosol] + 47.3624 Cysteine [cytosol] + 136.842 Isoleucine [cytosol] + 0.42916 Guanosine triphosphate [cytosol] + 241.743 Leucine [cytosol] + 5.37965 Maltose [cytosol] + 0.52628 Cytidine triphosphate [cytosol] + 0.58323 GABA, 4-Aminobutyrate [cytosol] + 87.0151 Sucrose [cytosol] + 101.656 Phenylalanine [cytosol] + 10.8986 Malate [mitochondrion] + 9.64682 Ornithine [chloroplast] + 335.543 Starch, X+2 glucose units [chloroplast] + 415.158 Glycine [cytosol] + 142.535 Arginine [cytosol] + 26.6481 Tryptophan [cytosol] + 0.72193 2-Deoxyadenosine 5-triphosphate [cytosol] + 50.5994 Histidine [cytosol] + 71.7365 Tyrosine [cytosol] + 0.42798 2-Deoxycytidine 5-triphosphate [cytosol] + 351.016 Alanine [cytosol] → 5581.92 H+, proton [chloroplast] + 826.957 Acyl-carrier protein [chloroplast]

4. Light limiting biomass
   0.37141 2-Deoxyguanosine 5-triphosphate [cytosol] + 33.615 Methionine [cytosol] + 146.269 Valine [cytosol] + 0.98709 Succinate [mitochondrion] + 67.2073 Fumarate [mitochondrion] + 51.2643 Glutamine [cytosol] + 363.883 Cellulose, 2 repeat units [cytosol] + 101.038 Aspartate [cytosol] + 116.394 Glutamate [cytosol] + 12.0349 Fructose [cytosol] + 0.69281 2-Deoxythymidine 5-triphosphate [cytosol] + 70.5431 Asparagine [cytosol] + 103.594 Lysine [cytosol] + 108.037 Proline [cytosol] + 0.57736 Trehalose [cytosol] + 18.4787 Glucose [cytosol] + 147.499 Serine [cytosol] + 0.61307 Uridine triphosphate [cytosol] + 0.58559 ATP [cytosol] + 779.97 Malonyl-acyl-carrier-protein [chloroplast] + 0.37924 Shikimate [chloroplast] + 2.84043 Urea [mitochondrion] + 136.683 Threonine [cytosol] + 31.1176 Cysteine [cytosol] + 89.8269 Isoleucine [cytosol] + 0.40478 Guanosine triphosphate [cytosol] + 158.771 Leucine [cytosol] + 2.60958 Maltose [cytosol] + 0.49638 Cytidine triphosphate [cytosol] + 0.09401 GABA, 4-Aminobutyrate [cytosol] + 30.6684 Sucrose [cytosol] + 66.6617 Phenylalanine [cytosol] + 50.9964 Malate [mitochondrion] + 1.58654 Ornithine [chloroplast] + 294.862 Starch, X+2 glucose units [chloroplast] + 273.483 Glycine [cytosol] + 74.6825 Arginine [cytosol] + 16.871 Tryptophan [cytosol] + 0.68091 2-Deoxyadenosine 5-triphosphate [cytosol] + 33.2443 Histidine [cytosol] + 47.0292 Tyrosine [cytosol] + 0.40366 2-Deoxycytidine 5-triphosphate [cytosol] + 230.671 Alanine [cytosol] → 3125.54 H+, proton [chloroplast] + 779.97 Acyl-carrier protein [chloroplast]

Subsystem: biomass reaction